Pathway: Mannose type O-glycan biosynthesis - Corynebacterium sp. ATCC 6931
KEGG pathway coa00515
Organism: Corynebacterium sp. ATCC 6931 (Prokaryotes > Bacteria > Actinomycetota > Corynebacterium)
Projected from a reference pathway through KEGG orthologs, so not all of it need apply to this organism.
Class: Metabolism > Glycan biosynthesis and metabolism

Biosynthesis of mammalian O-mannosyl glycans is initiated by the transfer of mannose from mannose-P-Dol to serine or threonine residue, followed by extensions with N-acetylglucosamine (GlcNAc) and galactose (Gal) to generate core M1, M2 and M3 glycans. Core M1 and M2 glycans can then be further attached by fucose residues, sialic acid terminals and sulfatded glucuroinc acid terminals. Core M3 glycan is involved in the synthesis of alpha-dystroglycan, a heavily glycosylated protein found in muscle and brain tissues. Core M3 glycan contains a tandem repeat of ribitol 5-phosphate (Rbo5P) and -alpha3-GlcA-beta3-Xyl- repeating structures. Defects of genes encoding core glycans and modified core M3 glycans are associated with various congenital diseases, such as muscular dystrophies caused by reduced O-mannosylation of alpha-dystroglycan in skeletal muscles.

Reactions
* Dolichyl phosphate D-mannose + [Protein]-L-serine => (Man)1 (Ser/Thr)1. Dolichyl phosphate D-mannose + [Protein]-L-serine <=> Dolichyl phosphate + G13027 (R07620, EC 2.4.1.109). Catalysed by dolichyl-phosphate-mannose-protein mannosyltransferase: DR71_591.
